Anaplerotic Reactions in an organism or community that the file does not name
Subsystem of AA1 (Toepfer-Lab/C7-maize-syncom), a genome-scale metabolic model of an organism or community that the file does not name. It holds 7 reactions and 8 genes.
The model file names no subsystems; reactions are grouped by the subsystem or pathway that their identifiers have in BiGG, VMH, KEGG or MetaCyc, so a group may be only a fragment of its pathway.

reaction | equation | compartment | EC | gene rule | PMID
ICL: Isocitrate lyase | Isocitrate => Glyoxylate + Succinate | cytosol | 4.1.3.1 | WP_079224815.1 | -
MALS: Malate synthase | Acetyl-CoA + Glyoxylate + H2O => CoA + H+ + L-Malate | cytosol | 2.3.3.9 | WP_079224814.1 | -
ME1: Malic enzyme (NAD) | L-Malate + NAD+ => CO2 + NADH + Pyruvate | cytosol | 1.1.1.38, 1.1.1.39 | WP_079223212.1 | -
ME2: Malic enzyme (NADP) | L-Malate + NADP+ => CO2 + NADPH + Pyruvate | cytosol | 1.1.1.40 | WP_079223212.1 | -
PPA: Inorganic diphosphatase | H2O + Diphosphate => H+ + 2 Phosphate | cytosol | 3.6.1.1 | WP_005410935.1 or WP_079220795.1 or WP_079221439.1 or WP_079221525.1 | -
PPA2: Inorganic triphosphatase | H2O + Inorganic triphosphate => H+ + Phosphate + Diphosphate | cytosol | 3.6.1.25 | WP_079220795.1 or WP_079221439.1 | -
PPC: Phosphoenolpyruvate carboxylase | CO2 + H2O + Phosphoenolpyruvate => H+ + Oxaloacetate + Phosphate | cytosol | 4.1.1.31 | WP_079220652.1 | -